Lactobacillus johnsonii ATCC 33200 (Tjmoutinho/Lactobacillus): Exchange and demand reactions
Organism: Lactobacillus johnsonii ATCC 33200
91 reactions.

Boundary reactions, extracellular, both ways: H+; L-methionine R-oxide; Pb; Glycine; L-alanylglycine; ala-L-Thr-L; ala-L-glu-L; Salicin; Cd2+; GLUM; D-Fructose; Glycerol-3-phosphate; H2O; Cu2+; D-Mannitol; Cys-Gly; L-Arginine; Ornithine; Maltose; Glycerol; Gly-Met; Phosphate; L-Methionine; Zn2+; ala-L-asp-L; Sucrose; Dulcose; Gly-Phe; D-Serine; L-Glutamate; GABA; L-Serine; D-Methionine; N-Acetyl-D-glucosamine; Butyro-betaine; Gly-Cys; Ursin; LACT; XAN; Gly-Gln; Riboflavin; Sorbitol; D-Alanine; Mg; D-Mannose; BET; Gly-Tyr; fe3; Na+; Mn2+; Co2+; ARSENOBETAINE; L-Methionine S-oxide; Hg2+; Ala-Leu; gly-asp-L; D-Glucose; TRHL; D-Ribose; HYXN; crotonobetaine; gly-pro-L; Gly-Leu; O2; gly-glu-L; Ala-Gln; Uracil; met-L-ala-L; gly-asn-L; K+; Ala-His; Thiamin; CELB; CO2; Heme; Sulfate; ocdca; Menaquinone 7; L-Isoleucine; Putrescine; meso-2,6-Diaminopimelate; L-Lysine; L-Valine; Spermidine; Folate; Ca2+; L-Tryptophan; NADP; CoA; Cl-.
Boundary reactions, cytosol, both ways: Biomass.